Path2Models BMID000000140923: Valine, leucine and isoleucine biosynthesis
Organism: Mycobacterium tuberculosis (strain ATCC 25177 / H37Ra)
24 reactions and 25 genes.
The model assigns no subsystems; reactions are grouped by the KEGG pathway of their KEGG reaction, so a group may be only a fragment of its pathway. Arrows are two-way because the pipeline did not curate directions.

1. R03898 (MNXR15483_i), EC 4.2.1.35
   H2O + citraconate(2-) <=> D-erythro-3-methylmalate(2-)  (intracellular)
   Genes: MRA_3016 or MRA_3017
   KEGG R03898

2. (2R,3S)-3-methylmalate:NAD+ oxidoreductase (MNXR14719_i), EC 1.1.1.85, 1.1.1.n5
   NADH(2-) + CO(2) + 2-oxobutanoate <=> D-erythro-3-methylmalate(2-) + NAD(+)  (intracellular)
   Genes: MRA_3024
   KEGG R00994

3. 3-Isopropylmalate:NAD+ oxidoreductase (MNXR3132_i), EC 1.1.1.85
   H(+) + NADH(2-) + (2S)-2-isopropyl-3-oxosuccinate(2-) <=> NAD(+) + (2R,3S)-3-isopropylmalate(2-)  (intracellular)
   Genes: MRA_3024 or MetaCyc_GJ8N_3128_MONOMER
   KEGG R04426

4. 3-Isopropylmalate hydro-lyase (MNXR3133_i), EC 4.2.1.33
   (2R,3S)-3-isopropylmalate(2-) <=> 2-isopropylmaleate(2-) + H2O  (intracellular)
   Genes: MRA_3016 or MRA_3017 or MetaCyc_GJ8N_3118_MONOMER or MetaCyc_GJ8N_3119_MONOMER
   KEGG R04001

5. 2-Isopropylmalate hydro-lyase (MNXR3134_i), EC 4.2.1.33
   (2S)-2-isopropylmalate(2-) <=> 2-isopropylmaleate(2-) + H2O  (intracellular)
   Genes: MRA_3016 or MRA_3017 or MetaCyc_GJ8N_3118_MONOMER or MetaCyc_GJ8N_3119_MONOMER
   KEGG R03968

6. L-leucine:NAD+ oxidoreductase (deaminating) (MNXR5732_i), EC 1.4.1.9
   H(+) + NADH(2-) + NH4(+) + 4-methyl-2-oxopentanoate <=> L-leucine zwitterion + H2O + NAD(+)  (intracellular)
   Genes: MRA_2226
   KEGG R01088

7. L-Leucine:2-oxoglutarate aminotransferase (MNXR31792_i), EC 2.6.1.42, 2.6.1.6, 2.6.1.67
   4-methyl-2-oxopentanoate + L-glutamate <=> L-leucine zwitterion + 2-oxoglutarate  (intracellular)
   Genes: MRA_2226 or MetaCyc_GJ8N_2295_MONOMER
   KEGG R01090

8. L-Valine:2-oxoglutarate aminotransferase (MNXR32586_i), EC 2.6.1.42, 2.6.1.6
   3-methyl-2-oxobutanoate + L-glutamate <=> L-valine zwitterion + 2-oxoglutarate  (intracellular)
   Genes: MRA_2226 or MRA_0346 or MetaCyc_GJ8N_2295_MONOMER
   KEGG R01214

9. L-Isoleucine:2-oxoglutarate aminotransferase (MNXR31743_i), EC 2.6.1.42, 2.6.1.67
   2-oxoglutarate + L-isoleucine zwitterion <=> (S)-3-methyl-2-oxovalerate + L-glutamate  (intracellular)
   Genes: MRA_2226 or MetaCyc_GJ8N_2295_MONOMER
   KEGG R02199

10. (R)-2,3-Dihydroxy-3-methylpentanoate hydro-lyase (MNXR1536_i), EC 4.2.1.9
   H2O + (S)-3-methyl-2-oxovalerate <=> (2R,3R)-2,3-dihydroxy-3-methylpentanoate  (intracellular)
   Genes: MRA_0197 or MetaCyc_GJ8N_199_MONOMER
   KEGG R05070

11. (R)-2,3-Dihydroxy-3-methylpentanoate:NADP+ oxidoreductase (isomerizing) (MNXR15892_i), EC 1.1.1.86
   H(+) + (R)-3-hydroxy-3-methyl-2-oxopentanoate + NADPH <=> (2R,3R)-2,3-dihydroxy-3-methylpentanoate + NADP(+)  (intracellular)
   Genes: MRA_3031
   KEGG R05068

12. (R)-2,3-Dihydroxy-3-methylbutanoate:NADP+ oxidoreductase (isomerizing) (MNXR15675_i), EC 1.1.1.86
   H(+) + 3-hydroxy-3-methyl-2-oxobutanoate + NADPH <=> NADP(+) + 2,3-dihydroxy-3-methylbutanoate  (intracellular)
   Genes: MRA_3031
   KEGG R04440

13. 2,3-Dihydroxy-3-methylbutanoate hydro-lyase (MNXR1535_i), EC 4.2.1.9
   2,3-dihydroxy-3-methylbutanoate <=> H2O + 3-methyl-2-oxobutanoate  (intracellular)
   Genes: MRA_0197 or MetaCyc_GJ8N_199_MONOMER
   KEGG R01209, R04441

14. acetyl-CoA:3-methyl-2-oxobutanoate C-acetyltransferase (thioester-hydrolysing, carboxymethyl-forming) (MNXR3135_i), EC 2.3.3.13, 4.1.3.12
   H2O + acetyl-CoA(4-) + 3-methyl-2-oxobutanoate <=> H(+) + CoA + (2S)-2-isopropylmalate(2-)  (intracellular)
   Genes: MRA_3747 or MetaCyc_GJ8N_3863_MONOMER
   KEGG R01213

15. L-Valine:pyruvate aminotransferase (MNXR5342_i), EC 2.6.1.66
   3-methyl-2-oxobutanoate + L-alanine zwitterion <=> L-valine zwitterion + pyruvate  (intracellular)
   Genes: MRA_0346 or MRA_2226
   KEGG R01215

16. pyruvate:2-oxobutanoate acetaldehydetransferase (decarboxylating) (MNXR385_i), EC 2.2.1.6, 4.1.3.18
   H(+) + 2-oxobutanoate + pyruvate <=> (S)-2-hydroxy-2-ethyl-3-oxobutanoate + CO(2)  (intracellular)
   Genes: MRA_1832 or MRA_3032 or MRA_3033 or MRA_3510 or MRA_3549 or MetaCyc_GJ8N_3620_MONOMER or MetaCyc_GJ8N_3136_MONOMER or MetaCyc_GJ8N_3137_MONOMER
   KEGG R08648

17. (S)-2-Aceto-2-hydroxybutanoate:NADP+ oxidoreductase (isomerizing) (MNXR15893_i), EC 1.1.1.86, 5.4.99.3
   (S)-2-hydroxy-2-ethyl-3-oxobutanoate <=> (R)-3-hydroxy-3-methyl-2-oxopentanoate  (intracellular)
   Genes: MRA_3031
   KEGG R05069

18. pyruvate:pyruvate acetaldehydetransferase (decarboxylating) (MNXR392_i), EC 2.2.1.6, 4.1.3.18
   H(+) + 2 pyruvate <=> CO(2) + 2-acetyllactate  (intracellular)
   Genes: MRA_1832 or MRA_3032 or MRA_3033 or MRA_3510 or MRA_3549 or MetaCyc_GJ8N_3620_MONOMER or MetaCyc_GJ8N_3136_MONOMER or MetaCyc_GJ8N_3137_MONOMER
   KEGG R00006, R00226

19. 2-Acetolactate methylmutase (MNXR6714_i), EC 1.1.1.86, 5.4.99.3
   3-hydroxy-3-methyl-2-oxobutanoate <=> 2-acetyllactate  (intracellular)
   Genes: MRA_3031
   KEGG R03052, R05071

20. R01652 (MNXR3962_i), EC 1.1.1.85
   H(+) + (2S)-2-isopropyl-3-oxosuccinate(2-) <=> CO(2) + 4-methyl-2-oxopentanoate  (intracellular)
   Genes: MRA_3024
   KEGG R01652

21. L-Valine:NAD+ oxidoreductase(deaminating) (MNXR14818_i), EC 1.4.1.23, 1.4.1.9
   H(+) + NADH(2-) + NH4(+) + 3-methyl-2-oxobutanoate <=> L-valine zwitterion + H2O + NAD(+)  (intracellular)
   Genes: MRA_0346 or MRA_2226
   KEGG R01434

22. L-Isoleucine:NAD+ oxidoreductase(deaminating) (MNXR14982_i), EC 1.4.1.9
   H2O + L-isoleucine zwitterion + NAD(+) <=> H(+) + NADH(2-) + NH4(+) + (S)-3-methyl-2-oxovalerate  (intracellular)
   Genes: MRA_2226
   KEGG R02196

23. L-threonine ammonia-lyase (2-oxobutanoate-forming) (MNXR5058_i), EC 4.3.1.19
   NH4(+) + 2-oxobutanoate <=> L-threonine zwitterion  (intracellular)
   Genes: MRA_1571 or MetaCyc_GJ8N_75_MONOMER or MetaCyc_GJ8N_1620_MONOMER
   KEGG R00996

24. (R)-2-Methylmalate hydro-lyase (MNXR7636_i), EC 4.2.1.35
   H2O + citraconate(2-) <=> D-citramalate(2-)  (intracellular)
   Genes: MRA_3016 or MRA_3017
   KEGG R03896

Genes: MRA_1571, MetaCyc_GJ8N_75_MONOMER, MetaCyc_GJ8N_1620_MONOMER, MRA_2226, MRA_0346, MetaCyc_GJ8N_2295_MONOMER, MRA_3016, MRA_3017, MRA_3024, MRA_3031, MetaCyc_GJ8N_3118_MONOMER, MetaCyc_GJ8N_3119_MONOMER, MetaCyc_GJ8N_3128_MONOMER, MRA_3747, MetaCyc_GJ8N_3863_MONOMER, MRA_0197, MetaCyc_GJ8N_199_MONOMER, MRA_1832, MRA_3032, MRA_3033, MRA_3510, MRA_3549, MetaCyc_GJ8N_3620_MONOMER, MetaCyc_GJ8N_3136_MONOMER, MetaCyc_GJ8N_3137_MONOMER